# Cardiolipin Biosynthesis CL(i-12:0/13:0/i-21:0/24:0) (SMP0670279)

Organism: Rattus norvegicus
Category: Metabolite Pathway / Metabolic
Propagated by homology from SMP0228293

## Summary
Cardiolipin (CL) is an important component of the inner mitochondrial membrane where it constitutes about 20% of the total lipid composition. It is essential for the optimal function of numerous enzymes that are involved in mitochondrial energy metabolism (Wikipedia). Cardiolipin biosynthesis occurs mainly in the mitochondria, but there also exists an alternative synthesis route for CDP-diacylglycerol that takes place in the endoplasmic reticulum. This second route may supplement this pathway. All membrane-localized enzymes are coloured dark green in the image. First, dihydroxyacetone phosphate (or glycerone phosphate) from glycolysis is used by the cytosolic enzyme glycerol-3-phosphate dehydrogenase [NAD(+)] to synthesize sn-glycerol 3-phosphate. Second, the mitochondrial outer membrane enzyme glycerol-3-phosphate acyltransferase esterifies an acyl-group to the sn-1 position of sn-glycerol 3-phosphate to form 1-acyl-sn-glycerol 3-phosphate (lysophosphatidic acid or LPA). Third, the enzyme 1-acyl-sn-glycerol-3-phosphate acyltransferase converts LPA into phosphatidic acid (PA or 1,2-diacyl-sn-glycerol 3-phosphate) by esterifying an acyl-group to the sn-2 position of the glycerol backbone. PA is then transferred to the inner mitochondrial membrane to continue cardiolipin synthesis. Fourth, magnesium-dependent phosphatidate cytidylyltransferase catalyzes the conversion of PA into CDP-diacylglycerol. Fifth, CDP-diacylglycerol--glycerol-3-phosphate 3-phosphatidyltransferase synthesizes phosphatidylglycerophosphate (PGP). Sixth, phosphatidylglycerophosphatase and protein-tyrosine phosphatase dephosphorylates PGP to form phosphatidylglycerol (PG). Last, cardiolipin synthase catalyzes the synthesis of cardiolipin by transferring a phosphatidyl group from a second CDP-diacylglycerol to PG. It requires a divalent metal cation cofactor.

## References
PMID 15057822, PMID 22673903, PMID 15489334, PMID 15632090